# Cardiolipin Biosynthesis CL(10:0/i-14:0/i-14:0/24:0) (SMP0181249, PW182941)

Organism: Homo sapiens
Category: Metabolic

## Description
Cardiolipin (CL) is an important component of the inner mitochondrial membrane where it constitutes about 20% of the total lipid composition. It is essential for the optimal function of numerous enzymes that are involved in mitochondrial energy metabolism (Wikipedia). Cardiolipin biosynthesis occurs mainly in the mitochondria, but there also exists an alternative synthesis route for CDP-diacylglycerol that takes place in the endoplasmic reticulum. This second route may supplement this pathway. All membrane-localized enzymes are coloured dark green in the image. First, dihydroxyacetone phosphate (or glycerone phosphate) from glycolysis is used by the cytosolic enzyme glycerol-3-phosphate dehydrogenase [NAD(+)] to synthesize sn-glycerol 3-phosphate. Second, the mitochondrial outer membrane enzyme glycerol-3-phosphate acyltransferase esterifies an acyl-group to the sn-1 position of sn-glycerol 3-phosphate to form 1-acyl-sn-glycerol 3-phosphate (lysophosphatidic acid or LPA). Third, the enzyme 1-acyl-sn-glycerol-3-phosphate acyltransferase converts LPA into phosphatidic acid (PA or 1,2-diacyl-sn-glycerol 3-phosphate) by esterifying an acyl-group to the sn-2 position of the glycerol backbone. PA is then transferred to the inner mitochondrial membrane to continue cardiolipin synthesis. Fourth, magnesium-dependent phosphatidate cytidylyltransferase catalyzes the conversion of PA into CDP-diacylglycerol. Fifth, CDP-diacylglycerol--glycerol-3-phosphate 3-phosphatidyltransferase synthesizes phosphatidylglycerophosphate (PGP). Sixth, phosphatidylglycerophosphatase and protein-tyrosine phosphatase dephosphorylates PGP to form phosphatidylglycerol (PG). Last, cardiolipin synthase catalyzes the synthesis of cardiolipin by transferring a phosphatidyl group from a second CDP-diacylglycerol to PG. It requires a divalent metal cation cofactor.

## Reactions among these elements
1. Dihydroxyacetone phosphate + NADH => Glycerol 3-phosphate + NAD; catalysed by Glycerol-3-phosphate dehydrogenase [NAD(+)], cytoplasmic (GPD1)
2. Decanoyl-CoA + Glycerol 3-phosphate => Coenzyme A + LysoPA(10:0/0:0); catalysed by Glycerol-3-phosphate acyltransferase (GPAM), glycerol-3-phosphate acyltransferase
3. LysoPA(10:0/0:0) + Isotetradecanoyl-CoA => Coenzyme A + PA(10:0/i-14:0); catalysed by 1-Acyl-sn-glycerol-3-phosphate acyltransferase epsilon

## Proteins
Glycerol-3-phosphate dehydrogenase [NAD(+)], cytoplasmic (GPD1, P21695); 1-Acyl-sn-glycerol-3-phosphate acyltransferase epsilon (AGPAT5, Q9NUQ2); Phosphatidate cytidylyltransferase 2 (CDS2, O95674); CDP-diacylglycerol--glycerol-3-phosphate 3-phosphatidyltransferase, mitochondrial (PGS1, Q32NB8); Phosphatidylglycerophosphatase and protein-tyrosine phosphatase 1 (PTPMT1, Q8WUK0); Cardiolipin synthase (CRLS1, Q9UJA2); Glycerol-3-phosphate acyltransferase

## Genes in the diagram
GPAM

## Metabolites
Coenzyme A; Cytidine monophosphate; Cytidine triphosphate; Decanoyl-CoA; Dihydroxyacetone phosphate; Glycerol 3-phosphate; Hydrogen Ion; Isotetradecanoyl-CoA; LysoPA(10:0/0:0); NAD; NADH; PA(10:0/i-14:0); PG(16:0/16:0); Phosphate; Pyrophosphate; Water

## References
PMID 16678169, PMID 21173190, PMID 22409430, PMID 18238778, PMID 24549054, PMID 7772607, PMID 14702039, PMID 17974005